Organism: Escherichia coli K-12 MG1655
Source: ECMDB

## Reactions of these enzymes among the pathway's metabolites
1. Dihydroxyacetone phosphate + Hydrogen Ion + NADPH => NADP + Glycerol 3-phosphate; enzyme: Glycerol-3-phosphate dehydrogenase [NAD(P)+] (gpsA)
2. DG(10:0/14:0/0:0) + Hydrogen Ion + Cytidine triphosphate => CDP-DG(10:0/14:0) + Pyrophosphate; enzyme: Phosphatidate cytidylyltransferase (cdsA)
3. CDP-DG(10:0/14:0) + L-Serine => PS(10:0(3-OH)/14:0(3-OH)) + Cytidine monophosphate + Hydrogen Ion; enzyme: CDP-diacylglycerol--serine O-phosphatidyltransferase (pssA)
4. PS(10:0(3-OH)/14:0(3-OH)) + Hydrogen Ion => PE(10:0(3-OH)/14:0(3-OH)) + Carbon dioxide; enzyme: Phosphatidylserine decarboxylase proenzyme (psd)

## Proteins
1-acyl-sn-glycerol-3-phosphate acyltransferase (plsC, b3018, P26647); Acyl carrier protein (acpP, b1094, P0A6A8); CDP-diacylglycerol--serine O-phosphatidyltransferase (pssA, b2585, P23830); Glycerol-3-phosphate acyltransferase (plsB, b4041, P0A7A7); Glycerol-3-phosphate dehydrogenase [NAD(P)+] (gpsA, b3608, P0A6S7); Phosphatidate cytidylyltransferase (cdsA, b0175, P0ABG1); Phosphatidylserine decarboxylase proenzyme (psd, b4160, P0A8K1)

## Metabolites
CDP-DG(10:0/14:0); Carbon dioxide; Coenzyme A; Cytidine monophosphate; Cytidine triphosphate; DG(10:0/14:0/0:0); DG(19:1(9Z)/18:1(9Z)/0:0); Dihydroxyacetone phosphate; Glycerol 3-phosphate; Hydrogen ion; L-Serine; LPA(18:1(9Z)/0:0); NADP; NADPH; Octadecenoyl-CoA (N-C18:1CoA); PE(10:0(3-OH)/14:0(3-OH)); PS(10:0(3-OH)/14:0(3-OH)); Pyrophosphate; Stearoyl-CoA

Pathway: phospholipid biosynthesis CDP-DG(10:0/14:0) (PW001747)